One subsystem of KBase model GCF_000190535.1, a genome-scale metabolic model of Odoribacter splanchnicus DSM 20712: 22 reactions and 31 genes.
The model file names no subsystems; reactions are grouped by the subsystem or pathway that their identifiers have in BiGG, VMH, KEGG or MetaCyc, so a group may be only a fragment of its pathway.

1. Lead (Pb+2) ABC transporter
   H2O [cytosol] + ATP [cytosol] + Pb [cytosol] → ADP [cytosol] + Phosphate [cytosol] + H+ [cytosol] + Pb [extracellular space]
   Genes: ODOSP_RS17345 and ODOSP_RS10380 and ODOSP_RS16945

2. glycerol-3-phosphate transport in via proton symport
   H+ [extracellular space] + Glycerol-3-phosphate [extracellular space] ⇌ H+ [cytosol] + Glycerol-3-phosphate [cytosol]
   Genes: ODOSP_RS16745 and ODOSP_RS16765

3. cytochrome oxidase bo3 (ubiquinol-8: 2.5 protons)
   0.5 O2 [cytosol] + 2.5 H+ [cytosol] + Ubiquinol-8 [cytosol] → H2O [cytosol] + 2.5 H+ [extracellular space] + Ubiquinone-8 [cytosol]
   Genes: (ODOSP_RS15500 and ODOSP_RS15505) or ODOSP_RS16275

4. L-alanine transport in via proton symport
   L-Alanine [extracellular space] + H+ [extracellular space] ⇌ L-Alanine [cytosol] + H+ [cytosol]
   Genes: ODOSP_RS08640

5. iron (III) dicitrate transport via ABC system
   H2O [cytosol] + ATP [cytosol] + 2 Citrate [extracellular space] + fe3 [extracellular space] → ADP [cytosol] + Phosphate [cytosol] + H+ [cytosol] + 2 Citrate [cytosol] + fe3 [cytosol]
   Genes: ODOSP_RS18295 and ODOSP_RS13980

6. ATP phosphohydrolase (vitamin B12-importing), EC 3.6.3.33
   H2O [cytosol] + ATP [cytosol] + Vitamin B12r [extracellular space] → ADP [cytosol] + Phosphate [cytosol] + H+ [cytosol] + Vitamin B12r [cytosol]
   Genes: ODOSP_RS12150 and ODOSP_RS18335 and ODOSP_RS18330 and ODOSP_RS18290 and ODOSP_RS12160 and ODOSP_RS10270 and ODOSP_RS10265 and ODOSP_RS13965 and ODOSP_RS18300 and ODOSP_RS12155 and ODOSP_RS10275

7. D-alanine transport via proton symport, EC 2.A.3.1.-
   H+ [extracellular space] + D-Alanine [extracellular space] ⇌ H+ [cytosol] + D-Alanine [cytosol]
   Genes: ODOSP_RS08640

8. ZN2t4
   Zn2+ [cytosol] + H+ [extracellular space] + K+ [extracellular space] ⇌ Zn2+ [extracellular space] + H+ [cytosol] + K+ [cytosol]
   Genes: ODOSP_RS12795

9. Proton sodium antiport
   H+ [cytosol] + Na+ [extracellular space] ⇌ H+ [extracellular space] + Na+ [cytosol]
   Genes: ODOSP_RS01575 or (ODOSP_RS02855 and ODOSP_RS10760) or (ODOSP_RS10760 and ODOSP_RS12625 and ODOSP_RS02855)

10. cobalt transport in/out via permease (no H+)
   Co2+ [cytosol] ⇌ Co2+ [extracellular space]
   Genes: ODOSP_RS11585 and ODOSP_RS08170

11. chlorideion transport out via diffusion
   Cl- [cytosol] ⇌ Cl- [extracellular space]
   Genes: ODOSP_RS05010

12. cadminum transport out via antiport
   H+ [extracellular space] + K+ [extracellular space] + Cd2+ [cytosol] ⇌ H+ [cytosol] + K+ [cytosol] + Cd2+ [extracellular space]
   Genes: ODOSP_RS12795

13. Fe(III)dicitrate-ABC transport, EC 3.6.3.34, 7.2.2.r
   H2O [cytosol] + ATP [cytosol] + Fe(III)dicitrate [extracellular space] → ADP [cytosol] + Phosphate [cytosol] + H+ [cytosol] + Fe(III)dicitrate [cytosol]
   Genes: ODOSP_RS18295 and ODOSP_RS13980

14. sulfate transport in via proton symport, EC 2.A.53.-.-
   Sulfate [extracellular space] + H+ [extracellular space] ⇌ Sulfate [cytosol] + H+ [cytosol]
   Genes: ODOSP_RS15440

15. O2 transport via diffusion
   O2 [extracellular space] ⇌ O2 [cytosol]

16. Vitamin ABC transport
   H2O [cytosol] + ATP [cytosol] + Vitamin B12 [extracellular space] → ADP [cytosol] + Phosphate [cytosol] + H+ [cytosol] + Vitamin B12 [cytosol]
   Genes: ODOSP_RS12150 and ODOSP_RS18335 and ODOSP_RS10270 and ODOSP_RS18290 and ODOSP_RS12160 and ODOSP_RS18330 and ODOSP_RS10265 and ODOSP_RS13965 and ODOSP_RS18300 and ODOSP_RS12155 and ODOSP_RS10275

17. CO2 transporter via diffusion
   CO2 [extracellular space] ⇌ CO2 [cytosol]

18. ammonium transport out via K+ antiport
   NH3 [extracellular space] + K+ [cytosol] → NH3 [cytosol] + K+ [extracellular space]

19. Copper transport via ABC system
   H2O [cytosol] + ATP [cytosol] + Cu2+ [extracellular space] → ADP [cytosol] + Phosphate [cytosol] + Cu2+ [cytosol] + H+ [cytosol]
   Genes: ODOSP_RS17345 and ODOSP_RS10380 and ODOSP_RS16945

20. Copper-transporting ATPase, EC 3.6.3.-, 3.6.3.4, 3.A.3.-.-
   H2O [cytosol] + ATP [cytosol] + Cu2+ [cytosol] → ADP [cytosol] + Phosphate [cytosol] + Cu2+ [extracellular space] + H+ [cytosol]
   Genes: ODOSP_RS17345 and ODOSP_RS10380 and ODOSP_RS16945

21. Mg2+-importing ATPase, EC 3.6.3.2, 7.2.2.m
   H2O [cytosol] + ATP [cytosol] + Mg [extracellular space] → ADP [cytosol] + Phosphate [cytosol] + H+ [cytosol] + Mg [cytosol]

22. magnesium transport in/out via permease (no H+), EC 1.A.35.-.-
   Mg [cytosol] ⇌ Mg [extracellular space]
   Genes: ODOSP_RS11585 and ODOSP_RS08170

Subsystem: Transport